Gut microbiome atlas model msp_0245: Fructose and mannose metabolism
Organism: Megasphaera massiliensis (metagenomic species pangenome msp_0245)
14 reactions.
The model file names no subsystems; reactions are grouped by the subsystem or pathway that their identifiers have in BiGG, VMH, KEGG or MetaCyc, so a group may be only a fragment of its pathway.

1. ATP:D-glucose 6-phosphotransferase (rxn00975), EC 2.7.1.1, 2.7.1.7
   ATP + D-Mannose -> ADP + D-mannose-6-phosphate  (cytosol)

2. D-Mannose 6-phosphate 1,6-phosphomutase (rxn01329), EC 5.4.2.8
   D-mannose-6-phosphate <-> D-Mannose1-phosphate  (cytosol)

3. alpha-D-Glucose:NADP+ 1-oxidoreductase (rxn01310), EC 1.1.1.21
   NADPH + D-Glucose + H+ -> NADP + Sorbitol  (cytosol)

4. D-Glucitol:NAD+ 2-oxidoreductase (rxn00634), EC 1.1.1.14, 1.1.1.15
   NAD + Sorbitol <-> NADH + H+ + D-Fructose  (cytosol)

5. Protein-N(pai)-phosphohistidine:sugar N(pai)-phosphotransferase (rxn06348), EC 2.7.1.69
   H+ + D-Fructose + Protein N-pros-phosphohistidine -> D-fructose-1-phosphate + Protein histidine  (cytosol)

6. ATP:D-fructose-1-phosphate 6-phosphotransferase (rxn01492), EC 2.7.1.56
   ATP + D-fructose-1-phosphate -> ADP + D-fructose-1,6-bisphosphate  (cytosol)

7. D-Fructose 1-phosphate D-glyceraldehyde-3-phosphate-lyase (rxn01870), EC 4.1.2.13
   D-fructose-1-phosphate -> Glycerone-phosphate + D-Glyceraldehyde  (cytosol)

8. L-Fuculose-1-phosphate lactaldehyde-lyase (rxn01620), EC 4.1.2.17
   L-Fuculose1-phosphate <-> Glycerone-phosphate + L-Lactaldehyde  (cytosol)

9. L-Rhamnulose-1-phosphate lactaldehyde-lyase (rxn01621), EC 4.1.2.19
   L-Rhamnulose 1-phosphate <-> Glycerone-phosphate + L-Lactaldehyde  (cytosol)

10. Protein-N(pai)-phosphohistidine:sugar N(pai)-phosphotransferase (rxn06983), EC 2.7.1.69
   H+ + Sorbitol + Protein N-pros-phosphohistidine -> Sorbitol 6-phosphate + Protein histidine  (cytosol)

11. L-Rhamnose ketol-isomerase (rxn01761), EC 5.3.1.14
   L-Rhamnose <-> L-Rhamnulose  (cytosol)

12. ATP:L-rhamnulose 1-phosphotransferase (rxn02161), EC 2.7.1.5
   ATP + L-Rhamnulose <-> ADP + L-Rhamnulose 1-phosphate  (cytosol)

13. rxn02313, EC 1.1.1.-
   NADPH + H+ + L-Sorbose 1P -> NADP + Sorbitol 6-phosphate  (cytosol)

14. Protein-N(pai)-phosphohistidine:sugar N(pai)-phosphotransferase (rxn06224), EC 2.7.1.69
   H+ + D-Mannitol + Protein N-pros-phosphohistidine -> D-mannitol-1-phosphate + Protein histidine  (cytosol)